Cardiolipin Biosynthesis CL(22:5(4Z,7Z,10Z,13Z,16Z)/18:4(6Z,9Z,12Z,15Z)/16:1(9Z)/20:5(5Z,8Z,11Z,14Z,17Z)) (SMP0708356)

Organism: Rattus norvegicus
Category: Metabolite Pathway / Metabolic

Summary:
Cardiolipin (CL) is an important component of the inner mitochondrial membrane where it constitutes about 20% of the total lipid composition. It is essential for the optimal function of numerous enzymes that are involved in mitochondrial energy metabolism (Wikipedia). Cardiolipin biosynthesis occurs mainly in the mitochondria, but there also exists an alternative synthesis route for CDP-diacylglycerol that takes place in the endoplasmic reticulum. This second route may supplement this pathway. All membrane-localized enzymes are coloured dark green in the image. First, dihydroxyacetone phosphate (or glycerone phosphate) from glycolysis is used by the cytosolic enzyme glycerol-3-phosphate dehydrogenase [NAD(+)] to synthesize sn-glycerol 3-phosphate. Second, the mitochondrial outer membrane enzyme glycerol-3-phosphate acyltransferase esterifies an acyl-group to the sn-1 position of sn-glycerol 3-phosphate to form 1-acyl-sn-glycerol 3-phosphate (lysophosphatidic acid or LPA). Third, the enzyme 1-acyl-sn-glycerol-3-phosphate acyltransferase converts LPA into phosphatidic acid (PA or 1,2-diacyl-sn-glycerol 3-phosphate) by esterifying an acyl-group to the sn-2 position of the glycerol backbone. PA is then transferred to the inner mitochondrial membrane to continue cardiolipin synthesis. Fourth, magnesium-dependent phosphatidate cytidylyltransferase catalyzes the conversion of PA into CDP-diacylglycerol. Fifth, CDP-diacylglycerol--glycerol-3-phosphate 3-phosphatidyltransferase synthesizes phosphatidylglycerophosphate (PGP). Sixth, phosphatidylglycerophosphatase and protein-tyrosine phosphatase dephosphorylates PGP to form phosphatidylglycerol (PG). Last, cardiolipin synthase catalyzes the synthesis of cardiolipin by transferring a phosphatidyl group from a second CDP-diacylglycerol to PG. It requires a divalent metal cation cofactor.

References:
PMID 15057822, PMID 22673903, PMID 15489334, PMID 15632090